Pathway: Biosynthesis of cofactors - Burkholderia thailandensis E444 (part 2 of 2)
KEGG pathway btj01240
Organism: Burkholderia thailandensis E444 (Prokaryotes > Bacteria > Betaproteobacteria > Burkholderia)
Projected from a reference pathway through KEGG orthologs, so not all of it need apply to this organism.

[Cobalamin biosynthesis, anaerobic, uroporphyrinogen III => sirohydrochlorin => cobyrinate a,c-diamide (module M00924, partly present)]
Step 9: Cobalt-precorrin 6 => Cobalt-dihydro-precorrin 6. Cobalt-precorrin 6 + NADH + H+ <=> Cobalt-dihydro-precorrin 6 + NAD+ (R05812, EC 1.3.1.106). Catalysed by precorrin-6A/cobalt-precorrin-6A reductase: BTJ_831.
Step 10: Cobalt-dihydro-precorrin 6 => Cobalt-precorrin 7. Cobalt-dihydro-precorrin 6 + S-Adenosyl-L-methionine <=> Cobalt-precorrin 7 + S-Adenosyl-L-homocysteine + CO2 (R07774, EC 2.1.1.196). Catalysed by precorrin-6B C5,15-methyltransferase / cobalt-precorrin-6B C5,C15-methyltransferase: cbiT (BTJ_833).
Step 11: Cobalt-precorrin 7 => Cobalt-precorrin 8. Cobalt-precorrin 7 + S-Adenosyl-L-methionine <=> Cobalt-precorrin 8 + S-Adenosyl-L-homocysteine (R07775, EC 2.1.1.289). Catalysed by precorrin-6B C5,15-methyltransferase / cobalt-precorrin-6B C5,C15-methyltransferase: cbiT.
Step 12: Cobalt-precorrin 8 <=> Cobyrinate (R05814, EC 5.4.99.60). Catalysed by precorrin-8X/cobalt-precorrin-8 methylmutase: BTJ_835.
Step 13: Cobyrinate => Cob(II)yrinate a,c diamide. Cobyrinate + 2 L-Glutamine + 2 ATP + 2 H2O <=> Cob(II)yrinate a,c diamide + 2 L-Glutamate + 2 ADP + 2 Orthophosphate (R05815, EC 6.3.5.11). Catalysed by cobyrinic acid a,c-diamide synthase: BTJ_849.

[Cobalamin biosynthesis, aerobic, uroporphyrinogen III => precorrin 2 => cobyrinate a,c-diamide (module M00925, partly present)]
Step 1: Uroporphyrinogen III => Precorrin 2. Reaction R03194 (cobA, BTJ_1550), as in step 1 of module M00924.
Step 2: Precorrin 2 => Precorrin 3A. S-Adenosyl-L-methionine + Precorrin 2 <=> S-Adenosyl-L-homocysteine + Precorrin 3A + H+ (R03948, EC 2.1.1.130). Catalysed by precorrin-2/cobalt-factor-2 C20-methyltransferase: cobI.
Step 3: Precorrin 3A => Precorrin 3B. Precorrin 3A + Oxygen + NADH + H+ <=> Precorrin 3B + NAD+ + H2O (R05217, EC 1.14.13.83). Catalysed by precorrin-3B synthase: cobG (BTJ_834).
Step 4: Precorrin 3B => Precorrin 4. S-Adenosyl-L-methionine + Precorrin 3B <=> S-Adenosyl-L-homocysteine + Precorrin 4 (R05180, EC 2.1.1.131). Catalysed by cobalt-precorrin 5A hydrolase / cobalt-factor III methyltransferase / precorrin-3B C17-methyltransferase: cobJ.
Step 5: Precorrin 4 => Precorrin 5. S-Adenosyl-L-methionine + Precorrin 4 <=> S-Adenosyl-L-homocysteine + Precorrin 5 (R05181, EC 2.1.1.133). Catalysed by precorrin-4/cobalt-precorrin-4 C11-methyltransferase: cobM.
Step 6: Precorrin 5 => Precorrin 6X. Reaction R05219. No gene is listed for this step.
Step 7: Precorrin 6X => Precorrin 6Y. Precorrin 6Y + NADP+ <=> Precorrin 6X + NADPH + H+ (R05150, EC 1.3.1.54). Catalysed by precorrin-6A/cobalt-precorrin-6A reductase: BTJ_831.
Step 8: Precorrin 6Y => Precorrin 8X. 2 S-Adenosyl-L-methionine + Precorrin 6Y <=> 2 S-Adenosyl-L-homocysteine + Precorrin 8X + CO2 (R05149, EC 2.1.1.132). Catalysed by precorrin-6B C5,15-methyltransferase / cobalt-precorrin-6B C5,C15-methyltransferase: cbiT.
Step 9: Precorrin 8X <=> Hydrogenobyrinate (R05177, EC 5.4.99.61). Catalysed by precorrin-8X/cobalt-precorrin-8 methylmutase: BTJ_835.
Step 10: Hydrogenobyrinate => Hydrogenobyrinate a,c diamide. Hydrogenobyrinate + 2 L-Glutamine + 2 ATP + 2 H2O <=> Hydrogenobyrinate a,c diamide + 2 Orthophosphate + 2 L-Glutamate + 2 ADP (R05224, EC 6.3.5.9). Catalysed by cobyrinic acid a,c-diamide synthase: BTJ_849.
Step 11: Hydrogenobyrinate a,c diamide => Cob(II)yrinate a,c diamide. Hydrogenobyrinate a,c diamide + Cobalt ion + ATP + H2O <=> Cob(II)yrinate a,c diamide + Orthophosphate + ADP + H+ (R05227, EC 6.6.1.2). Catalysed by cobaltochelatase CobN: cobN (BTJ_843).

[Pimeloyl-ACP biosynthesis, BioC-BioH pathway, malonyl-ACP => pimeloyl-ACP (module M00572, partly present)]
Step 1: Malonyl-[acyl-carrier protein] => Malonyl-[acp] methyl ester. S-Adenosyl-L-methionine + Malonyl-[acyl-carrier protein] <=> S-Adenosyl-L-homocysteine + Malonyl-[acp] methyl ester (R09543, EC 2.1.1.197). Catalysed by malonyl-CoA O-methyltransferase: BTJ_2041.
Step 2: Malonyl-[acp] methyl ester => 3-Ketoglutaryl-[acp] methyl ester. Malonyl-[acp] methyl ester + Malonyl-[acyl-carrier protein] <=> 3-Ketoglutaryl-[acp] methyl ester + CO2 + Acyl-carrier protein (R10115, EC 2.3.1.179). Catalysed by 3-oxoacyl-[acyl-carrier-protein] synthase II: fabF (BTJ_117).
Step 3: 3-Ketoglutaryl-[acp] methyl ester => 3-Hydroxyglutaryl-[acp] methyl ester. 3-Ketoglutaryl-[acp] methyl ester + NADPH + H+ <=> 3-Hydroxyglutaryl-[acp] methyl ester + NADP+ (R10116, EC 1.1.1.100). Catalysed by 3-oxoacyl-[acyl-carrier protein] reductase: fabG (BTJ_115), BTJ_1394, BTJ_1547, BTJ_3453, BTJ_4649, BTJ_5420.
Step 4: 3-Hydroxyglutaryl-[acp] methyl ester => Enoylglutaryl-[acp] methyl ester. 3-Hydroxyglutaryl-[acp] methyl ester <=> Enoylglutaryl-[acp] methyl ester + H2O (R10117, EC 4.2.1.59). Catalysed by 3-hydroxyacyl-[acyl-carrier-protein] dehydratase: fabZ (BTJ_483).
Step 5: Enoylglutaryl-[acp] methyl ester => Glutaryl-[acp] methyl ester. Enoylglutaryl-[acp] methyl ester + NADPH + H+ <=> Glutaryl-[acp] methyl ester + NADP+ (R10118, EC 1.3.1.10). Catalysed by enoyl-[acyl-carrier protein] reductase I: fabI (BTJ_3612), fabI (BTJ_421).
Step 6: Glutaryl-[acp] methyl ester => 3-Ketopimeloyl-[acp] methyl ester. Glutaryl-[acp] methyl ester + Malonyl-[acyl-carrier protein] <=> 3-Ketopimeloyl-[acp] methyl ester + CO2 + Acyl-carrier protein (R10119, EC 2.3.1.179). Catalysed by 3-oxoacyl-[acyl-carrier-protein] synthase II: fabF.
Step 7: 3-Ketopimeloyl-[acp] methyl ester => 3-Hydroxypimeloyl-[acp] methyl ester. 3-Ketopimeloyl-[acp] methyl ester + NADPH + H+ <=> 3-Hydroxypimeloyl-[acp] methyl ester + NADP+ (R10120, EC 1.1.1.100). Catalysed by 3-oxoacyl-[acyl-carrier protein] reductase: fabG, BTJ_1394, BTJ_1547, BTJ_3453, BTJ_4649, BTJ_5420.
Step 8: 3-Hydroxypimeloyl-[acp] methyl ester => Enoylpimeloyl-[acp] methyl ester. 3-Hydroxypimeloyl-[acp] methyl ester <=> Enoylpimeloyl-[acp] methyl ester + H2O (R10121, EC 4.2.1.59). Catalysed by 3-hydroxyacyl-[acyl-carrier-protein] dehydratase: fabZ.
Step 9: Enoylpimeloyl-[acp] methyl ester => Pimeloyl-[acyl-carrier protein] methyl ester. Enoylpimeloyl-[acp] methyl ester + NADPH + H+ <=> Pimeloyl-[acyl-carrier protein] methyl ester + NADP+ (R10122, EC 1.3.1.10). Catalysed by enoyl-[acyl-carrier protein] reductase I: fabI.
Step 10: Pimeloyl-[acyl-carrier protein] methyl ester => Pimeloyl-[acyl-carrier protein]. Reaction R09725. No gene is listed for this step.

[Riboflavin biosynthesis, plants and bacteria, GTP => riboflavin/FMN/FAD (module M00125, partly present)]
Step 1: GTP => 2,5-Diamino-6-(5-phospho-D-ribosylamino)pyrimidin-4(3H)-one. GTP + 4 H2O <=> Formate + 2,5-Diamino-6-(5-phospho-D-ribosylamino)pyrimidin-4(3H)-one + 2 Orthophosphate (R00425, EC 3.5.4.25). Catalysed by GTP cyclohydrolase II: ribA (BTJ_3432), BTJ_5552; 3,4-dihydroxy 2-butanone 4-phosphate synthase / GTP cyclohydrolase II: ribB (BTJ_3293).
Step 2: 2,5-Diamino-6-(5-phospho-D-ribosylamino)pyrimidin-4(3H)-one => 5-Amino-6-(5'-phosphoribosylamino)uracil. 2,5-Diamino-6-(5-phospho-D-ribosylamino)pyrimidin-4(3H)-one + H2O <=> 5-Amino-6-(5'-phosphoribosylamino)uracil + Ammonia (R03459, EC 3.5.4.26). Catalysed by diaminohydroxyphosphoribosylaminopyrimidine deaminase / 5-amino-6-(5-phosphoribosylamino)uracil reductase: ribD (BTJ_3302), ribD (BTJ_5548).
Step 3: 5-Amino-6-(5'-phosphoribosylamino)uracil => 5-Amino-6-(5'-phospho-D-ribitylamino)uracil. 5-Amino-6-(5'-phospho-D-ribitylamino)uracil + NADP+ <=> 5-Amino-6-(5'-phosphoribosylamino)uracil + NADPH + H+ (R03458, EC 1.1.1.193). Catalysed by diaminohydroxyphosphoribosylaminopyrimidine deaminase / 5-amino-6-(5-phosphoribosylamino)uracil reductase: ribD.
Step 4: 5-Amino-6-(5'-phospho-D-ribitylamino)uracil => 5-Amino-6-(1-D-ribitylamino)uracil. Reaction R07280. No gene is listed for this step.
Step 5: New starting compound: D-Ribulose 5-phosphate => L-3,4-Dihydroxybutan-2-one 4-phosphate. D-Ribulose 5-phosphate <=> L-3,4-Dihydroxybutan-2-one 4-phosphate + Formate (R07281, EC 4.1.99.12). Catalysed by 3,4-dihydroxy 2-butanone 4-phosphate synthase: ribB (BTJ_1869); 3,4-dihydroxy 2-butanone 4-phosphate synthase / GTP cyclohydrolase II: ribB.
Step 6: 5-Amino-6-(1-D-ribitylamino)uracil + L-3,4-Dihydroxybutan-2-one 4-phosphate => 6,7-Dimethyl-8-(D-ribityl)lumazine. 5-Amino-6-(1-D-ribitylamino)uracil + L-3,4-Dihydroxybutan-2-one 4-phosphate <=> 6,7-Dimethyl-8-(D-ribityl)lumazine + 2 H2O + Orthophosphate (R04457, EC 2.5.1.78). Catalysed by 6,7-dimethyl-8-ribityllumazine synthase: ribH (BTJ_3292).
Step 7: 6,7-Dimethyl-8-(D-ribityl)lumazine => Riboflavin. 2 6,7-Dimethyl-8-(D-ribityl)lumazine <=> Riboflavin + 5-Amino-6-(1-D-ribitylamino)uracil (R00066, EC 2.5.1.9). Catalysed by riboflavin synthase: ribE (BTJ_3301).
Step 8: Riboflavin => FMN. ATP + Riboflavin <=> ADP + FMN (R00549, EC 2.7.1.26). Catalysed by riboflavin kinase / FMN adenylyltransferase: ribF (BTJ_1650).
Step 9: FMN => FAD. ATP + FMN <=> Diphosphate + FAD (R00161, EC 2.7.7.2). Catalysed by riboflavin kinase / FMN adenylyltransferase: ribF.

[NAD biosynthesis, tryptophan => quinolinate => NAD (module M00912, partly present)]
Step 1: L-Tryptophan => L-Formylkynurenine. L-Tryptophan + Oxygen <=> L-Formylkynurenine (R00678, EC 1.13.11.11). Catalysed by tryptophan 2,3-dioxygenase: kynA (BTJ_1713).
Step 2: L-Formylkynurenine => L-Kynurenine. L-Formylkynurenine + H2O <=> Formate + L-Kynurenine (R01959, EC 3.5.1.9). Catalysed by arylformamidase: kynB (BTJ_1711).
Step 3: L-Kynurenine => 3-Hydroxy-L-kynurenine. Reaction R01960. No gene is listed for this step.
Step 4: 3-Hydroxy-L-kynurenine => 3-Hydroxyanthranilate. 3-Hydroxy-L-kynurenine + H2O <=> 3-Hydroxyanthranilate + L-Alanine (R02668, EC 3.7.1.3). Catalysed by kynureninase: kynU (BTJ_1712).
Step 5: 3-Hydroxyanthranilate => 2-Amino-3-carboxymuconate semialdehyde. Reaction R02665. No gene is listed for this step.
Step 6: 2-Amino-3-carboxymuconate semialdehyde => Quinolinate. Quinolinate + H2O <=> 2-Amino-3-carboxymuconate semialdehyde (R04293). Non-enzymatic.
Step 7: Quinolinate => Nicotinate D-ribonucleotide. Reaction R03348 (nadC), as in step 3 of module M00115.
Step 8: Nicotinate D-ribonucleotide => Deamino-NAD+. Reaction R03005 (BTJ_1399), as in step 4 of module M00115.
Step 9: Deamino-NAD+ => NAD+. Reaction R00189 (nadE), as in step 5 of module M00115. Alternatively: Reaction R00257 (nadE), as in step 5 of module M00115.

[De novo pyrimidine biosynthesis, glutamine (+ PRPP) => UMP (module M00051, partly present)]
Step 1: L-Glutamine => Carbamoyl phosphate. 2 ATP + L-Glutamine + HCO3- + H2O <=> 2 ADP + Orthophosphate + L-Glutamate + Carbamoyl phosphate (R00575, EC 6.3.5.5). Catalysed by carbamoyl-phosphate synthase large subunit: carB (BTJ_1195); carbamoyl-phosphate synthase small subunit: carA (BTJ_1197).
Step 2: Carbamoyl phosphate => N-Carbamoyl-L-aspartate. Carbamoyl phosphate + L-Aspartate <=> Orthophosphate + N-Carbamoyl-L-aspartate (R01397, EC 2.1.3.2). Catalysed by aspartate carbamoyltransferase catalytic subunit: pyrB (BTJ_3208), pyrB (BTJ_5471).
Step 3: N-Carbamoyl-L-aspartate => (S)-Dihydroorotate. (S)-Dihydroorotate + H2O <=> N-Carbamoyl-L-aspartate (R01993, EC 3.5.2.3). Catalysed by dihydroorotase: pyrC (BTJ_2993), pyrC (BTJ_3209).
Step 4: (S)-Dihydroorotate => Orotate. (S)-Dihydroorotate + Quinone <=> Orotate + Hydroquinone (R01868, EC 1.3.5.2). Catalysed by dihydroorotate dehydrogenase: pyrD (BTJ_945).
Step 5: Orotate + 5-Phospho-alpha-D-ribose 1-diphosphate => Orotidine 5'-phosphate. Orotidine 5'-phosphate + Diphosphate <=> Orotate + 5-Phospho-alpha-D-ribose 1-diphosphate (R01870, EC 2.4.2.10). Catalysed by orotate phosphoribosyltransferase: pyrE (BTJ_2649).
Step 6: Orotidine 5'-phosphate => UMP. Orotidine 5'-phosphate <=> UMP + CO2 (R00965, EC 4.1.1.23). Catalysed by orotidine-5'-phosphate decarboxylase: pyrF (BTJ_2949).

[Thiamine biosynthesis, prokaryotes, AIR (+ DXP/glycine) => TMP/TPP (module M00895, partly present)]
Step 1: Sulfur-carrier protein => Adenylyl-[sulfur-carrier protein]. Reaction R07459. No gene is listed for this step.
Step 2: Adenylyl-[sulfur-carrier protein] => Thiocarboxy-[sulfur-carrier protein]. Reaction R07461. No gene is listed for this step.
Step 3: New starting compound: Glycine => Iminoglycine. Glycine + Oxygen <=> Iminoglycine + Hydrogen peroxide (R07463, EC 1.4.3.19). Catalysed by glycine oxidase: BTJ_2754.
Step 4: 1-Deoxy-D-xylulose 5-phosphate + Iminoglycine + Thiocarboxy-[sulfur-carrier protein] => 2-[(2R,5Z)-2-Carboxy-4-methylthiazol-5(2H)-ylidene]ethyl phosphate. 1-Deoxy-D-xylulose 5-phosphate + Iminoglycine + Thiocarboxy-[sulfur-carrier protein] <=> 2-[(2R,5Z)-2-Carboxy-4-methylthiazol-5(2H)-ylidene]ethyl phosphate + Sulfur-carrier protein + 2 H2O (R10247, EC 2.8.1.10). Catalysed by thiazole synthase: BTJ_2756.
Step 5: 2-[(2R,5Z)-2-Carboxy-4-methylthiazol-5(2H)-ylidene]ethyl phosphate => 2-(2-Carboxy-4-methylthiazol-5-yl)ethyl phosphate. Reaction R09977. No gene is listed for this step.
Step 6: New starting compound: Aminoimidazole ribotide => 4-Amino-2-methyl-5-(phosphooxymethyl)pyrimidine. Aminoimidazole ribotide + S-Adenosyl-L-methionine <=> 4-Amino-2-methyl-5-(phosphooxymethyl)pyrimidine + 5'-Deoxyadenosine + L-Methionine + Formate + CO (R03472, EC 4.1.99.17). Catalysed by phosphomethylpyrimidine synthase: thiC (BTJ_1260).
Step 7: 4-Amino-2-methyl-5-(phosphooxymethyl)pyrimidine => 4-Amino-5-hydroxymethyl-2-methylpyrimidine diphosphate. ATP + 4-Amino-2-methyl-5-(phosphooxymethyl)pyrimidine <=> ADP + 4-Amino-5-hydroxymethyl-2-methylpyrimidine diphosphate (R04509, EC 2.7.4.7). Catalysed by hydroxymethylpyrimidine/phosphomethylpyrimidine kinase: BTJ_3202, thiD (BTJ_450), thiD (BTJ_5572).
Step 8: 4-Amino-5-hydroxymethyl-2-methylpyrimidine diphosphate + 2-(2-Carboxy-4-methylthiazol-5-yl)ethyl phosphate => Thiamin monophosphate. 4-Amino-5-hydroxymethyl-2-methylpyrimidine diphosphate + 2-(2-Carboxy-4-methylthiazol-5-yl)ethyl phosphate <=> Thiamin monophosphate + Diphosphate + CO2 (R10712, EC 2.5.1.3). Catalysed by thiamine-phosphate pyrophosphorylase: thiE (BTJ_2757), BTJ_4910.
Step 9: Thiamin monophosphate => Thiamin diphosphate. ATP + Thiamin monophosphate <=> ADP + Thiamin diphosphate (R00617, EC 2.7.4.16). Catalysed by thiamine-monophosphate kinase: thiL (BTJ_2952).

[Pyridoxal phosphate biosynthesis, erythrose-4P => pyridoxal-P (module M00124, partly present)]
Step 1: D-Erythrose 4-phosphate <=> 4-Phospho-D-erythronate. Reaction R01825. No gene is listed for this step.
Step 2: 4-Phospho-D-erythronate <=> 2-Oxo-3-hydroxy-4-phosphobutanoate. Reaction R04210. No gene is listed for this step.
Step 3: 2-Oxo-3-hydroxy-4-phosphobutanoate <=> O-Phospho-4-hydroxy-L-threonine. O-Phospho-4-hydroxy-L-threonine + 2-Oxoglutarate <=> 2-Oxo-3-hydroxy-4-phosphobutanoate + L-Glutamate (R05085, EC 2.6.1.52). Catalysed by phosphoserine aminotransferase: serC (BTJ_30), serC (BTJ_410).
Step 4: O-Phospho-4-hydroxy-L-threonine => 2-Amino-3-oxo-4-phosphonooxybutyrate. O-Phospho-4-hydroxy-L-threonine + NAD+ <=> 2-Amino-3-oxo-4-phosphonooxybutyrate + NADH + H+ (R05681, EC 1.1.1.262). Catalysed by 4-hydroxythreonine-4-phosphate dehydrogenase: pdxA (BTJ_1887).
Step 5: 2-Amino-3-oxo-4-phosphonooxybutyrate => 3-Amino-2-oxopropyl phosphate. 2-Amino-3-oxo-4-phosphonooxybutyrate <=> 3-Amino-2-oxopropyl phosphate + CO2 (R07406, EC 1.1.1.262). Catalysed by 4-hydroxythreonine-4-phosphate dehydrogenase: pdxA.
Step 6: 3-Amino-2-oxopropyl phosphate => Pyridoxine phosphate. 3-Amino-2-oxopropyl phosphate + 1-Deoxy-D-xylulose 5-phosphate <=> Pyridoxine phosphate + Orthophosphate + 2 H2O (R05838, EC 2.6.99.2). Catalysed by pyridoxine 5-phosphate synthase: pdxJ (BTJ_129).
Step 7: Pyridoxine phosphate => Pyridoxal phosphate. Pyridoxine phosphate + Oxygen <=> Hydrogen peroxide + Pyridoxal phosphate (R00278, EC 1.4.3.5). Catalysed by pyridoxamine 5'-phosphate oxidase: pdxH (BTJ_1705).

[C1-unit interconversion, prokaryotes (module M00140, partly present)]
Step 1: Tetrahydrofolate => 5,10-Methylenetetrahydrofolate. 5,10-Methylenetetrahydrofolate + Glycine + H2O <=> Tetrahydrofolate + L-Serine (R00945, EC 2.1.2.1). Catalysed by glycine hydroxymethyltransferase: BTJ_3140, glyA2 (BTJ_3780).
Step 2: 5,10-Methylenetetrahydrofolate <=> 5,10-Methenyltetrahydrofolate. 5,10-Methylenetetrahydrofolate + NADP+ <=> 5,10-Methenyltetrahydrofolate + NADPH (R01220, EC 1.5.1.5). Catalysed by methylenetetrahydrofolate dehydrogenase (NADP+) / methenyltetrahydrofolate cyclohydrolase: BTJ_266.
Step 3: 5,10-Methenyltetrahydrofolate <=> 10-Formyltetrahydrofolate. 5,10-Methenyltetrahydrofolate + H2O <=> 10-Formyltetrahydrofolate + H+ (R01655, EC 3.5.4.9). Catalysed by methylenetetrahydrofolate dehydrogenase (NADP+) / methenyltetrahydrofolate cyclohydrolase: BTJ_266.
Step 4: 10-Formyltetrahydrofolate => Tetrahydrofolate. Reaction R00943. No gene is listed for this step.

[Further reactions]
- Demethylmenaquinol => Menaquinol. Demethylmenaquinol + S-Adenosyl-L-methionine <=> Menaquinol + S-Adenosyl-L-homocysteine (R09736, EC 2.1.1.163). Catalysed by demethylmenaquinone methyltransferase / 2-methoxy-6-polyprenyl-1,4-benzoquinol methylase: BTJ_1910.
- Coproporphyrin III => Fe-coproporphyrin III. Fe-coproporphyrin III + 2 H+ <=> Coproporphyrin III + Fe2+ (R11329, EC 4.99.1.9). Catalysed by protoporphyrin/coproporphyrin ferrochelatase: hemH.
- D-Glucose 1-phosphate => UDP-glucose. UTP + D-Glucose 1-phosphate <=> Diphosphate + UDP-glucose (R00289, EC 2.7.7.9). Catalysed by UTP--glucose-1-phosphate uridylyltransferase: galU (BTJ_1062), galU (BTJ_3124), galU (BTJ_5021).
- UDP-glucose => UDP-glucuronate. UDP-glucose + H2O + 2 NAD+ <=> UDP-glucuronate + 2 NADH + 2 H+ (R00286, EC 1.1.1.22). Catalysed by UDPglucose 6-dehydrogenase: BTJ_38, BTJ_4870.
- Thiamin monophosphate => Thiamine. Thiamin monophosphate + H2O <=> Thiamine + Orthophosphate (R02135, EC 3.1.3.1). Catalysed by alkaline phosphatase: BTJ_2131, BTJ_2132.
- 3-Aminopropanal => beta-Alanine. 3-Aminopropanal + NAD+ + H2O <=> beta-Alanine + NADH + H+ (R00904, EC 1.2.1.3). Catalysed by aldehyde dehydrogenase (NAD+): BTJ_1546, BTJ_707.
- 8-Amino-7-(carboxyamino)nonanoate => Dethiobiotin. 8-Amino-7-(carboxyamino)nonanoate + ATP <=> Dethiobiotin + ADP + Orthophosphate (R12934, EC 6.3.3.3). Catalysed by dethiobiotin synthetase: bioD.
- Chorismate => 4-Amino-4-deoxychorismate. Chorismate + L-Glutamine <=> 4-Amino-4-deoxychorismate + L-Glutamate (R01716, EC 2.6.1.85). Catalysed by para-aminobenzoate synthetase / 4-amino-4-deoxychorismate lyase: pabB (BTJ_3071).
- 4-Amino-4-deoxychorismate => 4-Aminobenzoate. 4-Amino-4-deoxychorismate <=> 4-Aminobenzoate + Pyruvate (R05553, EC 4.1.3.38). Catalysed by para-aminobenzoate synthetase / 4-amino-4-deoxychorismate lyase: pabB.
- Phylloquinone => Phylloquinol. Phylloquinone + NADH + H+ <=> Phylloquinol + NAD+ (R03816, EC 1.6.5.2). Catalysed by NAD(P)H dehydrogenase (quinone): wrbA (BTJ_1047), BTJ_2647.
- Heme => Heme O. Heme + H2O + trans,trans-Farnesyl diphosphate <=> Heme O + Diphosphate (R07411, EC 2.5.1.141). Catalysed by heme o synthase: cyoE (BTJ_2030).
- Heme O => Heme A. Heme O + H2O + 2 Acceptor <=> Heme A + 2 Reduced acceptor (R07412, EC 1.17.99.9). Catalysed by heme a synthase: BTJ_2031.
- GTP => 7,8-Dihydroneopterin 3'-triphosphate. GTP + H2O <=> 7,8-Dihydroneopterin 3'-triphosphate + Formate (R00424, EC 3.5.4.16). Catalysed by GTP cyclohydrolase IA: folE; GTP cyclohydrolase IB: folE2.
- 7,8-Dihydroneopterin 3'-triphosphate => 6-Pyruvoyltetrahydropterin. 7,8-Dihydroneopterin 3'-triphosphate <=> 6-Pyruvoyltetrahydropterin + Triphosphate (R04286, EC 4.2.3.12). Catalysed by 6-pyruvoyltetrahydropterin/6-carboxytetrahydropterin synthase: queD (BTJ_2320).
- 4-Methyl-5-(2-phosphooxyethyl)thiazole + 4-Amino-5-hydroxymethyl-2-methylpyrimidine diphosphate => Thiamin monophosphate. 4-Amino-5-hydroxymethyl-2-methylpyrimidine diphosphate + 4-Methyl-5-(2-phosphooxyethyl)thiazole <=> Diphosphate + Thiamin monophosphate (R03223, EC 2.5.1.3). Catalysed by thiamine-phosphate pyrophosphorylase: thiE, BTJ_4910.
- Menaquinone => Menaquinol. Menaquinone + H+ + NADH <=> Menaquinol + NAD+ (R02964, EC 1.6.5.2). Catalysed by NAD(P)H dehydrogenase (quinone): wrbA, BTJ_2647.
- NAD+ => NADP+. ATP + NAD+ <=> ADP + NADP+ (R00104, EC 2.7.1.23). Catalysed by NAD+ kinase: BTJ_3063.
- Dihydrofolate <=> Folate. Dihydrofolate + NAD+ <=> Folate + NADH + H+ (R02235, EC 1.5.1.3). Catalysed by dihydrofolate reductase: BTJ_71.
- Folate => Tetrahydrofolate. Tetrahydrofolate + 2 NAD+ <=> Folate + 2 NADH + 2 H+ (R00937, EC 1.5.1.3). Catalysed by dihydrofolate reductase: BTJ_71.
- Tetrahydrofolate <=> THF-L-glutamate. ATP + Tetrahydrofolate + L-Glutamate <=> ADP + Orthophosphate + THF-L-glutamate (R00942, EC 6.3.2.17). Catalysed by dihydrofolate synthase / folylpolyglutamate synthase: folC.
- Folate => Tetrahydrofolate. Tetrahydrofolate + 2 NADP+ <=> Folate + 2 NADPH + 2 H+ (R00940, EC 1.5.1.3). Catalysed by dihydrofolate reductase: BTJ_71.
- Dihydrofolate <=> Folate. Dihydrofolate + NADP+ <=> Folate + NADPH + H+ (R02236, EC 1.5.1.3). Catalysed by dihydrofolate reductase: BTJ_71.
- 4-Amino-5-hydroxymethyl-2-methylpyrimidine => 4-Amino-2-methyl-5-(phosphooxymethyl)pyrimidine. ATP + 4-Amino-5-hydroxymethyl-2-methylpyrimidine <=> ADP + 4-Amino-2-methyl-5-(phosphooxymethyl)pyrimidine (R03471, EC 2.7.1.49). Catalysed by hydroxymethylpyrimidine/phosphomethylpyrimidine kinase: BTJ_3202, thiD.
- 5-(2-Hydroxyethyl)-4-methylthiazole => 4-Methyl-5-(2-phosphooxyethyl)thiazole. ATP + 5-(2-Hydroxyethyl)-4-methylthiazole <=> ADP + 4-Methyl-5-(2-phosphooxyethyl)thiazole (R04448, EC 2.7.1.50). Catalysed by hydroxyethylthiazole kinase: BTJ_5538.
- Enzyme N6-(dihydrolipoyl)lysine <=> Enzyme N6-(lipoyl)lysine. Enzyme N6-(dihydrolipoyl)lysine + NAD+ <=> Enzyme N6-(lipoyl)lysine + NADH + H+ (R07618, EC 1.8.1.4). Catalysed by dihydrolipoyl dehydrogenase: lpdA (BTJ_271), lpdA (BTJ_4243), lpdA (BTJ_988).
- Pyridoxal <=> Pyridoxal phosphate. ATP + Pyridoxal <=> ADP + Pyridoxal phosphate (R00174, EC 2.7.1.35). Catalysed by pyridoxine kinase: BTJ_159.
- L-Methionine => S-Adenosyl-L-methionine. Orthophosphate + Diphosphate + S-Adenosyl-L-methionine <=> ATP + L-Methionine + H2O (R00177, EC 2.5.1.6). Catalysed by S-adenosylmethionine synthetase: metK (BTJ_2286).
- Nicotinamide => Nicotinate. Nicotinamide + H2O <=> Nicotinate + Ammonia (R01268, EC 3.5.1.19). Catalysed by nicotinamidase/pyrazinamidase: BTJ_583.
- Nicotinate => Nicotinate D-ribonucleotide. Nicotinate D-ribonucleotide + Diphosphate + ADP + Orthophosphate <=> Nicotinate + 5-Phospho-alpha-D-ribose 1-diphosphate + ATP + H2O + H+ (R01724, EC 6.3.4.21). Catalysed by nicotinate phosphoribosyltransferase: BTJ_1840, pncB (BTJ_92).
- Cob(I)alamin => Cobamide coenzyme. ATP + Cob(I)alamin <=> Triphosphate + Cobamide coenzyme (R01492, EC 2.5.1.17). Catalysed by cob(I)alamin adenosyltransferase: BTJ_3055; cob(I)alamin adenosyltransferase: cobO.
- Biopterin => Tetrahydrobiopterin. Tetrahydrobiopterin + 2 NADP+ <=> Biopterin + 2 NADPH + 2 H+ (R01812, EC 1.5.1.33). Catalysed by pteridine reductase: BTJ_4363.
- Pyridoxine <=> Pyridoxine phosphate. ATP + Pyridoxine <=> ADP + Pyridoxine phosphate (R01909, EC 2.7.1.35). Catalysed by pyridoxine kinase: BTJ_159.
- 3-(4-Hydroxyphenyl)pyruvate => Homogentisate. 3-(4-Hydroxyphenyl)pyruvate + Oxygen <=> Homogentisate + CO2 (R02521, EC 1.13.11.27). Catalysed by 4-hydroxyphenylpyruvate dioxygenase: hppD (BTJ_2653), BTJ_5491.
- L-Cysteine => [Enzyme]-S-sulfanylcysteine. [Enzyme]-cysteine + L-Cysteine <=> [Enzyme]-S-sulfanylcysteine + L-Alanine (R07460, EC 2.8.1.7). Catalysed by cysteine desulfurase: iscS (BTJ_280).
- Reduced FMN => Dimethylbenzimidazole. Reduced FMN + Oxygen <=> Dimethylbenzimidazole + D-Erythrose 4-phosphate + H2O (R09083, EC 1.13.11.79). Catalysed by 5,6-dimethylbenzimidazole synthase: bluB (BTJ_3163).
- Biopterin => 7,8-Dihydrobiopterin. 7,8-Dihydrobiopterin + NADP+ <=> Biopterin + NADPH + H+ (R12644, EC 1.5.1.33). Catalysed by pteridine reductase: BTJ_4363.
- 7,8-Dihydrobiopterin => Tetrahydrobiopterin. Tetrahydrobiopterin + NADP+ <=> 7,8-Dihydrobiopterin + NADPH + H+ (R11765, EC 1.5.1.3, 1.5.1.33). Catalysed by dihydrofolate reductase: BTJ_71; pteridine reductase: BTJ_4363.
- THF-polyglutamate <=> THF-polyglutamate. ATP + THF-polyglutamate(n) + L-Glutamate <=> ADP + Orthophosphate + THF-polyglutamate(n+1) (R04241, EC 6.3.2.17). Catalysed by dihydrofolate synthase / folylpolyglutamate synthase: folC.

[Other genes on the map]
- BTJ_202: SCP-2 sterol transfer family protein [K24843]

[Modules complete in this genome]
- Tetrahydrofolate biosynthesis, GTP => THF (M00126)
- Adenine ribonucleotide biosynthesis, IMP => ADP,ATP (M00049)
- Pyrimidine ribonucleotide biosynthesis, UMP => UDP/UTP,CDP/CTP (M00052)
- NAD biosynthesis, aspartate => quinolinate => NAD (M00115)
- Ubiquinone biosynthesis, prokaryotes, chorismate (+ polyprenyl-PP) => ubiquinol (M00117)
- Glutathione biosynthesis, glutamate => glutathione (M00118)
- Pantothenate biosynthesis, valine/L-aspartate => pantothenate (M00119)
- Coenzyme A biosynthesis, pantothenate => CoA (M00120)
- Heme biosynthesis, plants and bacteria, glutamate => heme (M00121)
- Cobalamin biosynthesis, cobyrinate a,c-diamide => cobalamin (M00122)
- Biotin biosynthesis, pimeloyl-ACP/CoA => biotin (M00123)
- Lipoic acid biosynthesis, plants and bacteria, octanoyl-ACP => dihydrolipoyl-E2/H (M00881)
- Molybdenum cofactor biosynthesis, GTP => molybdenum cofactor (M00880)
- Ubiquinone biosynthesis, O2-independent, prokaryotes, chorismate (+ polyprenyl-PP) => ubiquinol (M00989)
